A KEGG organism pathway
Organism: Alcaligenes aquatilis (Prokaryotes > Bacteria > Betaproteobacteria > Alcaligenes)
Projected from a reference pathway through KEGG orthologs, so not all of it need apply to this organism.
Only part of this genome's gene assignments is listed here. (part 1 of 3)

Reaction sequence 1 (genes listed for only part of it)
1) trans-Cinnamate <=> cis-3-(3-Carboxyethenyl)-3,5-cyclohexadiene-1,2-diol. trans-Cinnamate + Oxygen + NADH + H+ <=> cis-3-(3-Carboxyethenyl)-3,5-cyclohexadiene-1,2-diol + NAD+ (R06783, EC 1.14.12.19). Catalysed by 3-phenylpropionate/trans-cinnamate dioxygenase ferredoxin reductase component: D3M96_14795, D3M96_16050; 3-phenylpropionate/trans-cinnamate dioxygenase subunit alpha: D3M96_14775; 3-phenylpropionate/trans-cinnamate dioxygenase subunit beta: D3M96_14780; 3-phenylpropionate/trans-cinnamate dioxygenase ferredoxin component: D3M96_16045.
2) cis-3-(3-Carboxyethenyl)-3,5-cyclohexadiene-1,2-diol <=> trans-2,3-Dihydroxycinnamate. cis-3-(3-Carboxyethenyl)-3,5-cyclohexadiene-1,2-diol + NAD+ <=> trans-2,3-Dihydroxycinnamate + NADH + H+ (R06785, EC 1.3.1.87). Catalysed by 2,3-dihydroxy-2,3-dihydrophenylpropionate dehydrogenase: D3M96_14790.
3) From the substrate of step 1: trans-Cinnamate => trans-3-Hydroxycinnamate. Reaction R06781.
4) trans-3-Hydroxycinnamate <=> trans-2,3-Dihydroxycinnamate. trans-3-Hydroxycinnamate + Oxygen + NADH + H+ <=> trans-2,3-Dihydroxycinnamate + H2O + NAD+ (R06787, EC 1.14.13.127). Catalysed by 3-(3-hydroxy-phenyl)propionate hydroxylase: D3M96_03790.
5) trans-2,3-Dihydroxycinnamate <=> 2-Hydroxy-6-ketononatrienedioate. trans-2,3-Dihydroxycinnamate + Oxygen <=> 2-Hydroxy-6-ketononatrienedioate (R06788, EC 1.13.11.16). Catalysed by 2,3-dihydroxyphenylpropionate 1,2-dioxygenase: D3M96_14800.
6) 2-Hydroxy-6-ketononatrienedioate <=> 2-Hydroxy-2,4-pentadienoate. 2-Hydroxy-6-ketononatrienedioate + H2O <=> 2-Hydroxy-2,4-pentadienoate + Fumarate (R06789, EC 3.7.1.14). Catalysed by 2-hydroxy-6-oxonona-2,4-dienedioate hydrolase: D3M96_14805.
7) 2-Hydroxy-2,4-pentadienoate <=> 4-Hydroxy-2-oxopentanoate. 2-Hydroxy-2,4-pentadienoate + H2O <=> 4-Hydroxy-2-oxopentanoate (R02601, EC 4.2.1.80). Catalysed by 2-keto-4-pentenoate hydratase: D3M96_01475, D3M96_14810.
8) 4-Hydroxy-2-oxopentanoate <=> Acetaldehyde. Acetaldehyde + Pyruvate <=> 4-Hydroxy-2-oxopentanoate (R00750, EC 4.1.3.39). Catalysed by 4-hydroxy 2-oxovalerate aldolase: dmpG (D3M96_14820).
9) Acetaldehyde <=> Acetyl-CoA. Acetaldehyde + CoA + NAD+ <=> Acetyl-CoA + NADH + H+ (R00228, EC 1.2.1.10). Catalysed by acetaldehyde dehydrogenase (acetylating): D3M96_08290; acetaldehyde dehydrogenase: D3M96_14815.

Reaction sequence 2
1) Benzoate <=> (1R,6S)-1,6-Dihydroxycyclohexa-2,4-diene-1-carboxylate. Benzoate + NADH + H+ + Oxygen <=> (1R,6S)-1,6-Dihydroxycyclohexa-2,4-diene-1-carboxylate + NAD+ (R05621, EC 1.14.12.10). Catalysed by benzoate/toluate 1,2-dioxygenase subunit alpha: D3M96_09780; benzoate/toluate 1,2-dioxygenase subunit beta: D3M96_08270, benB (D3M96_09785).
2) (1R,6S)-1,6-Dihydroxycyclohexa-2,4-diene-1-carboxylate <=> Catechol. (1R,6S)-1,6-Dihydroxycyclohexa-2,4-diene-1-carboxylate + NAD+ <=> Catechol + NADH + CO2 + H+ (R00813, EC 1.3.1.25). Catalysed by dihydroxycyclohexadiene carboxylate dehydrogenase: D3M96_09795.
3) New starting compound: Toluate <=> cis-1,2-Dihydroxy-4-methylcyclohexa-3,5-diene-1-carboxylate. Toluate + Oxygen + NADH + H+ <=> cis-1,2-Dihydroxy-4-methylcyclohexa-3,5-diene-1-carboxylate + NAD+ (R05290, EC 1.14.12.-). Catalysed by benzoate/toluate 1,2-dioxygenase subunit alpha: D3M96_09780; benzoate/toluate 1,2-dioxygenase subunit beta: D3M96_08270, benB.
4) cis-1,2-Dihydroxy-4-methylcyclohexa-3,5-diene-1-carboxylate <=> 4-Methylcatechol. cis-1,2-Dihydroxy-4-methylcyclohexa-3,5-diene-1-carboxylate + NAD+ <=> 4-Methylcatechol + CO2 + NADH + H+ (R05292, EC 1.3.1.67). Catalysed by dihydroxycyclohexadiene carboxylate dehydrogenase: D3M96_09795.
5) New starting compound: o-Toluate <=> 1,2-Dihydroxy-6-methylcyclohexa-3,5-dienecarboxylate. o-Toluate + Oxygen + NADH + H+ <=> 1,2-Dihydroxy-6-methylcyclohexa-3,5-dienecarboxylate + NAD+ (R05428, EC 1.14.12.-). Catalysed by benzoate/toluate 1,2-dioxygenase subunit alpha: D3M96_09780; benzoate/toluate 1,2-dioxygenase subunit beta: D3M96_08270, benB.
6) 1,2-Dihydroxy-6-methylcyclohexa-3,5-dienecarboxylate <=> 2,3-Dihydroxytoluene. 1,2-Dihydroxy-6-methylcyclohexa-3,5-dienecarboxylate + NAD+ <=> 2,3-Dihydroxytoluene + NADH + CO2 + H+ (R05314, EC 1.3.1.68). Catalysed by dihydroxycyclohexadiene carboxylate dehydrogenase: D3M96_09795.
7) New starting compound: m-Methylbenzoate <=> 1,6-Dihydroxy-5-methylcyclohexa-2,4-dienecarboxylate. m-Methylbenzoate + NADH + Oxygen + H+ <=> 1,6-Dihydroxy-5-methylcyclohexa-2,4-dienecarboxylate + NAD+ (R05665, EC 1.14.12.-). Catalysed by benzoate/toluate 1,2-dioxygenase subunit alpha: D3M96_09780; benzoate/toluate 1,2-dioxygenase subunit beta: D3M96_08270, benB.
8) 1,6-Dihydroxy-5-methylcyclohexa-2,4-dienecarboxylate <=> 2,3-Dihydroxytoluene. 1,6-Dihydroxy-5-methylcyclohexa-2,4-dienecarboxylate + NAD+ <=> 2,3-Dihydroxytoluene + CO2 + NADH + H+ (R05309, EC 1.3.1.-). Catalysed by dihydroxycyclohexadiene carboxylate dehydrogenase: D3M96_09795.

Reaction sequence 3
1) Nicotinate <=> 6-Hydroxynicotinate. Nicotinate + H2O + 2 Ferricytochrome <=> 6-Hydroxynicotinate + 2 Ferrocytochrome + 2 H+ (R09473, EC 1.17.2.1). Catalysed by nicotinate dehydrogenase subunit A: D3M96_15910; nicotinate dehydrogenase subunit B: D3M96_15905, D3M96_15915.
2) 6-Hydroxynicotinate <=> 2,5-Dihydroxypyridine. 6-Hydroxynicotinate + NADH + Oxygen + H+ <=> 2,5-Dihydroxypyridine + NAD+ + CO2 + H2O (R08764, EC 1.14.13.114). Catalysed by 6-hydroxynicotinate 3-monooxygenase: D3M96_09555.
3) 2,5-Dihydroxypyridine <=> N-Formylmaleamic acid. 2,5-Dihydroxypyridine + Oxygen <=> N-Formylmaleamic acid (R09125, EC 1.13.11.9). Catalysed by 2,5-dihydroxypyridine 5,6-dioxygenase: D3M96_14525, D3M96_15895, D3M96_16075.
4) N-Formylmaleamic acid <=> Maleamate. N-Formylmaleamic acid + H2O <=> Maleamate + Formate (R09126, EC 3.5.1.106). Catalysed by N-formylmaleamate deformylase: D3M96_15900, D3M96_16080.
5) Maleamate <=> Maleic acid. Maleic acid + Ammonia <=> Maleamate + H2O (R03540, EC 3.5.1.107). Catalysed by maleamate amidohydrolase: D3M96_15890, D3M96_16070.
6) Maleic acid <=> Fumarate (R01087, EC 5.2.1.1). Catalysed by maleate isomerase: D3M96_17640.

Reaction sequence 4
1) L-Aspartate <=> 4-Phospho-L-aspartate. ATP + L-Aspartate <=> ADP + 4-Phospho-L-aspartate (R00480, EC 2.7.2.4). Catalysed by aspartate kinase: D3M96_06185.
2) 4-Phospho-L-aspartate <=> L-Aspartate 4-semialdehyde. L-Aspartate 4-semialdehyde + Orthophosphate + NADP+ <=> 4-Phospho-L-aspartate + NADPH + H+ (R02291, EC 1.2.1.11). Catalysed by aspartate-semialdehyde dehydrogenase: asd (D3M96_11610).
3) L-Aspartate 4-semialdehyde <=> L-2,4-Diaminobutanoate. L-Glutamate + L-Aspartate 4-semialdehyde <=> 2-Oxoglutarate + L-2,4-Diaminobutanoate (R06977, EC 2.6.1.76). Catalysed by diaminobutyrate-2-oxoglutarate transaminase: ectB (D3M96_13265).
4) L-2,4-Diaminobutanoate <=> N(gamma)-Acetyldiaminobutyrate. L-2,4-Diaminobutanoate + Acetyl-CoA <=> N(gamma)-Acetyldiaminobutyrate + CoA (R06978, EC 2.3.1.178). Catalysed by L-2,4-diaminobutyric acid acetyltransferase: ectA (D3M96_13270).
5) N(gamma)-Acetyldiaminobutyrate <=> Ectoine. N(gamma)-Acetyldiaminobutyrate <=> H2O + Ectoine (R06979, EC 4.2.1.108). Catalysed by L-ectoine synthase: D3M96_13260.

Reaction sequence 5
1) D-Fructose 6-phosphate + D-Glyceraldehyde 3-phosphate <=> D-Erythrose 4-phosphate + D-Xylulose 5-phosphate (R01067, EC 2.2.1.1). Catalysed by transketolase: tkt (D3M96_04430).
2) D-Erythrose 4-phosphate + D-Fructose 6-phosphate <=> Sedoheptulose 7-phosphate + D-Glyceraldehyde 3-phosphate. Sedoheptulose 7-phosphate + D-Glyceraldehyde 3-phosphate <=> D-Erythrose 4-phosphate + D-Fructose 6-phosphate (R08575, EC 2.2.1.2). Catalysed by transaldolase: tal (D3M96_05190).
3) Sedoheptulose 7-phosphate + D-Glyceraldehyde 3-phosphate <=> D-Ribose 5-phosphate + D-Xylulose 5-phosphate (R01641, EC 2.2.1.1). Catalysed by transketolase: tkt.
4) D-Xylulose 5-phosphate <=> D-Ribulose 5-phosphate. D-Ribulose 5-phosphate <=> D-Xylulose 5-phosphate (R01529, EC 5.1.3.1). Catalysed by ribulose-phosphate 3-epimerase: D3M96_01235.
5) D-Ribulose 5-phosphate <=> D-Ribose 5-phosphate. D-Ribose 5-phosphate <=> D-Ribulose 5-phosphate (R01056, EC 5.3.1.6). Catalysed by ribose 5-phosphate isomerase A: rpiA (D3M96_06885).

Reaction sequence 6
1) Catechol <=> cis,cis-Muconate. Catechol + Oxygen <=> cis,cis-Muconate (R00817, EC 1.13.11.1). Catalysed by catechol 1,2-dioxygenase: catA (D3M96_09460).
2) cis,cis-Muconate <=> (S)-5-Oxo-2,5-dihydrofuran-2-acetate (R06989, EC 5.5.1.1). Catalysed by muconate cycloisomerase: D3M96_09455.
3) (S)-5-Oxo-2,5-dihydrofuran-2-acetate <=> 2-Oxo-2,3-dihydrofuran-5-acetate (R06990, EC 5.3.3.4). Catalysed by muconolactone D-isomerase: catC (D3M96_09480).
4) 2-Oxo-2,3-dihydrofuran-5-acetate <=> 3-Oxoadipate. 2-Oxo-2,3-dihydrofuran-5-acetate + H2O <=> 3-Oxoadipate (R02991, EC 3.1.1.24). Catalysed by 3-oxoadipate enol-lactonase: pcaD (D3M96_09475).

Reaction sequence 7
1) Acetyl-CoA <=> Acetyl phosphate. Acetyl-CoA + Orthophosphate <=> CoA + Acetyl phosphate (R00230, EC 2.3.1.8). Catalysed by phosphate acetyltransferase: pta (D3M96_11530), D3M96_15715.
2) Acetyl phosphate <=> Acetate. ATP + Acetate <=> ADP + Acetyl phosphate (R00315, EC 2.7.2.1). Catalysed by acetate kinase: D3M96_15710.

Reaction sequence 8
1) Phosphoenolpyruvate + CO2 <=> Oxaloacetate. Orthophosphate + Oxaloacetate <=> H2O + Phosphoenolpyruvate + CO2 (R00345, EC 4.1.1.31). Catalysed by phosphoenolpyruvate carboxylase: D3M96_01950.
2) Oxaloacetate <=> (S)-Malate. (S)-Malate + NAD+ <=> Oxaloacetate + NADH + H+ (R00342, EC 1.1.1.37). Catalysed by malate dehydrogenase: D3M96_06445.

Reaction sequence 9 (genes listed for only part of it)
1) CO2 + D-Ribulose 1,5-bisphosphate <=> 3-Phospho-D-glycerate. Reaction R00024.
2) 3-Phospho-D-glycerate <=> 3-Phospho-D-glyceroyl phosphate. ATP + 3-Phospho-D-glycerate <=> ADP + 3-Phospho-D-glyceroyl phosphate (R01512, EC 2.7.2.3). Catalysed by phosphoglycerate kinase: D3M96_04440.
3) 3-Phospho-D-glyceroyl phosphate <=> D-Glyceraldehyde 3-phosphate. D-Glyceraldehyde 3-phosphate + Orthophosphate + NAD+ <=> 3-Phospho-D-glyceroyl phosphate + NADH + H+ (R01061, EC 1.2.1.12). Catalysed by glyceraldehyde 3-phosphate dehydrogenase (phosphorylating): gap (D3M96_04435).
4) D-Glyceraldehyde 3-phosphate <=> Glycerone phosphate (R01015, EC 5.3.1.1). Catalysed by triosephosphate isomerase (TIM): D3M96_14085.
5) D-Glyceraldehyde 3-phosphate + Glycerone phosphate <=> D-Fructose 1,6-bisphosphate. D-Fructose 1,6-bisphosphate <=> Glycerone phosphate + D-Glyceraldehyde 3-phosphate (R01068, EC 4.1.2.13). Catalysed by fructose-bisphosphate aldolase, class II: D3M96_04470.
6) D-Fructose 1,6-bisphosphate <=> D-Fructose 6-phosphate. D-Fructose 1,6-bisphosphate + H2O <=> D-Fructose 6-phosphate + Orthophosphate (R00762, EC 3.1.3.11). Catalysed by fructose-1,6-bisphosphatase I: D3M96_13305.
7) D-Fructose 6-phosphate + D-Glyceraldehyde 3-phosphate <=> D-Erythrose 4-phosphate + D-Xylulose 5-phosphate. Reaction R01067 (tkt), as in step 1 of reaction sequence 5.
8) D-Erythrose 4-phosphate + Glycerone phosphate <=> Sedoheptulose 1,7-bisphosphate. Sedoheptulose 1,7-bisphosphate <=> Glycerone phosphate + D-Erythrose 4-phosphate (R01829, EC 4.1.2.13). Catalysed by fructose-bisphosphate aldolase, class II: D3M96_04470.
9) From the product of step 7: D-Erythrose 4-phosphate + D-Fructose 6-phosphate <=> Sedoheptulose 7-phosphate + D-Glyceraldehyde 3-phosphate. Reaction R08575 (tal), as in step 2 of reaction sequence 5.
10) From the product of step 8: Sedoheptulose 1,7-bisphosphate <=> Sedoheptulose 7-phosphate. Reaction R01845.
11) Sedoheptulose 7-phosphate + D-Glyceraldehyde 3-phosphate <=> D-Ribose 5-phosphate + D-Xylulose 5-phosphate. Reaction R01641 (tkt), as in step 3 of reaction sequence 5.
12) D-Ribose 5-phosphate <=> D-Ribulose 5-phosphate. Reaction R01056 (rpiA), as in step 5 of reaction sequence 5.
13) From the product of step 11: D-Xylulose 5-phosphate <=> D-Ribulose 5-phosphate. Reaction R01529 (D3M96_01235), as in step 4 of reaction sequence 5.
14) D-Ribulose 5-phosphate <=> D-Ribulose 1,5-bisphosphate. Reaction R01523.

Reaction sequence 10 (genes listed for only part of it)
1) Acetyl-CoA <=> Pyruvate. Reaction R01196 or R10866.
2) Pyruvate <=> Phosphoenolpyruvate. ATP + Pyruvate + H2O <=> AMP + Phosphoenolpyruvate + Orthophosphate (R00199, EC 2.7.9.2). Catalysed by pyruvate, water dikinase: D3M96_11000.
3) Phosphoenolpyruvate <=> Oxaloacetate. Reaction R00345 (D3M96_01950), as in step 1 of reaction sequence 8.
4) Oxaloacetate <=> (S)-Malate. Reaction R00342 (D3M96_06445), as in step 2 of reaction sequence 8.
5) (S)-Malate <=> Fumarate. (S)-Malate <=> Fumarate + H2O (R01082, EC 4.2.1.2). Catalysed by fumarate hydratase, class I: D3M96_04905; fumarate hydratase, class II: fumC (D3M96_10680).
6) Fumarate <=> Succinate. Quinone + Succinate <=> Hydroquinone + Fumarate (R02164, EC 1.3.5.1). Catalysed by succinate dehydrogenase flavoprotein subunit: D3M96_06465; succinate dehydrogenase iron-sulfur subunit: D3M96_06470; succinate dehydrogenase cytochrome b subunit: sdhC (D3M96_06455); succinate dehydrogenase membrane anchor subunit: sdhD (D3M96_06460).
7) Succinate <=> Succinyl-CoA. ATP + Succinate + CoA <=> ADP + Orthophosphate + Succinyl-CoA (R00405, EC 6.2.1.5). Catalysed by succinyl-CoA synthetase alpha subunit: D3M96_11800; succinyl-CoA synthetase beta subunit: D3M96_11805.
8) Succinyl-CoA <=> 2-Oxoglutarate. Reaction R01197.
9) 2-Oxoglutarate <=> Isocitrate. Isocitrate + NADP+ <=> 2-Oxoglutarate + CO2 + NADPH + H+ (R00267, EC 1.1.1.42). Catalysed by isocitrate dehydrogenase: D3M96_14560.
10) Isocitrate <=> cis-Aconitate. Isocitrate <=> cis-Aconitate + H2O (R01900, EC 4.2.1.3). Catalysed by aconitate hydratase: acnA (D3M96_08240), acnA (D3M96_18610); aconitate hydratase 2 / 2-methylisocitrate dehydratase: acnB (D3M96_06405).
11) cis-Aconitate <=> Citrate. Citrate <=> cis-Aconitate + H2O (R01325, EC 4.2.1.3). Catalysed by aconitate hydratase: acnA; aconitate hydratase 2 / 2-methylisocitrate dehydratase: acnB.
12) Citrate <=> (3S)-Citryl-CoA. Reaction R01322.
13) (3S)-Citryl-CoA <=> Oxaloacetate + Acetyl-CoA. Reaction R00354.

Reaction sequence 11 (genes listed for only part of it)
1) beta-D-Glucose 6-phosphate <=> D-Glucono-1,5-lactone 6-phosphate. Reaction R02736 or R10907.
2) D-Glucono-1,5-lactone 6-phosphate <=> 6-Phospho-D-gluconate. Reaction R02035.
3) 6-Phospho-D-gluconate <=> D-Ribulose 5-phosphate. Reaction R01528 or R10221.
4) D-Ribulose 5-phosphate <=> D-Xylulose 5-phosphate. Reaction R01529 (D3M96_01235), as in step 4 of reaction sequence 5.
5) From the product of step 3: D-Ribulose 5-phosphate <=> D-Ribose 5-phosphate. Reaction R01056 (rpiA), as in step 5 of reaction sequence 5.
6) D-Ribose 5-phosphate + D-Xylulose 5-phosphate <=> Sedoheptulose 7-phosphate + D-Glyceraldehyde 3-phosphate. Reaction R01641 (tkt), as in step 3 of reaction sequence 5.
7) Sedoheptulose 7-phosphate + D-Glyceraldehyde 3-phosphate <=> D-Erythrose 4-phosphate + D-Fructose 6-phosphate. Reaction R08575 (tal), as in step 2 of reaction sequence 5.
8) D-Erythrose 4-phosphate + D-Xylulose 5-phosphate <=> D-Fructose 6-phosphate + D-Glyceraldehyde 3-phosphate. Reaction R01067 (tkt), as in step 1 of reaction sequence 5.
9) D-Fructose 6-phosphate <=> alpha-D-Glucose 6-phosphate. alpha-D-Glucose 6-phosphate <=> D-Fructose 6-phosphate (R13199, EC 5.3.1.9). Catalysed by glucose-6-phosphate isomerase: D3M96_18160.
10) alpha-D-Glucose 6-phosphate <=> beta-D-Glucose 6-phosphate (R02739, EC 5.3.1.9). Catalysed by glucose-6-phosphate isomerase: D3M96_18160.

Reaction sequence 12 (genes listed for only part of it)
1) Phenylacetic acid <=> Phenylacetyl-CoA. ATP + Phenylacetic acid + CoA <=> AMP + Diphosphate + Phenylacetyl-CoA (R02539, EC 6.2.1.30). Catalysed by phenylacetate-CoA ligase: paaF (D3M96_12670).
2) Phenylacetyl-CoA <=> 2-(1,2-Epoxy-1,2-dihydrophenyl)acetyl-CoA. Phenylacetyl-CoA + Oxygen + NADPH + H+ <=> 2-(1,2-Epoxy-1,2-dihydrophenyl)acetyl-CoA + H2O + NADP+ (R09838, EC 1.14.13.149). Catalysed by ring-1,2-phenylacetyl-CoA epoxidase subunit PaaA: D3M96_12710; ring-1,2-phenylacetyl-CoA epoxidase subunit PaaC: paaI (D3M96_12700); ring-1,2-phenylacetyl-CoA epoxidase subunit PaaD: paaJ (D3M96_12695); ring-1,2-phenylacetyl-CoA epoxidase subunit PaaE: paaK (D3M96_12690).
3) 2-(1,2-Epoxy-1,2-dihydrophenyl)acetyl-CoA <=> 2-Oxepin-2(3H)-ylideneacetyl-CoA (R09837, EC 5.3.3.18). Catalysed by 2-(1,2-epoxy-1,2-dihydrophenyl)acetyl-CoA isomerase: D3M96_12680.
4) 2-Oxepin-2(3H)-ylideneacetyl-CoA <=> 3-Oxo-5,6-dehydrosuberyl-CoA semialdehyde. Reaction R09836.
5) 3-Oxo-5,6-dehydrosuberyl-CoA semialdehyde <=> 3-Oxo-5,6-dehydrosuberyl-CoA. Reaction R09820.
6) 3-Oxo-5,6-dehydrosuberyl-CoA <=> 5-Carboxy-2-pentenoyl-CoA. 3-Oxo-5,6-dehydrosuberyl-CoA + CoA <=> 5-Carboxy-2-pentenoyl-CoA + Acetyl-CoA (R09839, EC 2.3.1.223). Catalysed by 2-(1,2-epoxy-1,2-dihydrophenyl)acetyl-CoA isomerase: D3M96_12680.
7) 5-Carboxy-2-pentenoyl-CoA <=> (3S)-3-Hydroxyadipyl-CoA. 5-Carboxy-2-pentenoyl-CoA + H2O <=> (3S)-3-Hydroxyadipyl-CoA (R06942, EC 4.2.1.17). Catalysed by enoyl-CoA hydratase: D3M96_17810; 3-hydroxyacyl-CoA dehydrogenase / enoyl-CoA hydratase / 3-hydroxybutyryl-CoA epimerase: D3M96_19410.
8) (3S)-3-Hydroxyadipyl-CoA <=> 3-Oxoadipyl-CoA. (3S)-3-Hydroxyadipyl-CoA + NAD+ <=> 3-Oxoadipyl-CoA + NADH + H+ (R06941, EC 1.1.1.157, 1.1.1.35). Catalysed by 3-hydroxybutyryl-CoA dehydrogenase: D3M96_01370, D3M96_01650; 3-hydroxyacyl-CoA dehydrogenase / enoyl-CoA hydratase / 3-hydroxybutyryl-CoA epimerase: D3M96_19410.
9) 3-Oxoadipyl-CoA <=> Succinyl-CoA. Succinyl-CoA + Acetyl-CoA <=> CoA + 3-Oxoadipyl-CoA (R00829, EC 2.3.1.16, 2.3.1.174). Catalysed by acetyl-CoA acyltransferase: D3M96_18325; 3-oxoadipyl-CoA thiolase: pcaF (D3M96_08660).

Reaction sequence 13 (genes listed for only part of it)
1) Glycine <=> L-Serine. 5,10-Methylenetetrahydrofolate + Glycine + H2O <=> Tetrahydrofolate + L-Serine (R00945, EC 2.1.2.1). Catalysed by glycine hydroxymethyltransferase: D3M96_14935, D3M96_14950, D3M96_16605.
2) L-Serine <=> Hydroxypyruvate. Reaction R00588.
3) Hydroxypyruvate <=> D-Glycerate. D-Glycerate + NAD+ <=> Hydroxypyruvate + NADH + H+ (R01388, EC 1.1.1.29, 1.1.1.81). Catalysed by glycerate dehydrogenase: D3M96_10665; glyoxylate/hydroxypyruvate reductase: D3M96_13325.
4) D-Glycerate <=> 2-Phospho-D-glycerate. D-Glycerate + ATP <=> 2-Phospho-D-glycerate + ADP (R08572, EC 2.7.1.165). Catalysed by glycerate 2-kinase: D3M96_03665.
5) 2-Phospho-D-glycerate <=> Phosphoenolpyruvate. 2-Phospho-D-glycerate <=> Phosphoenolpyruvate + H2O (R00658, EC 4.2.1.11). Catalysed by enolase 1/2/3: D3M96_13520.
6) Phosphoenolpyruvate <=> Oxaloacetate. Reaction R00345 (D3M96_01950), as in step 1 of reaction sequence 8.
7) Oxaloacetate <=> (S)-Malate. Reaction R00342 (D3M96_06445), as in step 2 of reaction sequence 8.
8) (S)-Malate <=> L-Malyl-CoA. Reaction R01256.
9) L-Malyl-CoA <=> Glyoxylate. Reaction R00473.
10) Glyoxylate <=> Glycine. Reaction R00588.

Reaction sequence 14 (genes listed for only part of it)
1) Oxaloacetate + Propanoyl-CoA <=> 2-Methylcitrate. 2-Methylcitrate + CoA <=> Propanoyl-CoA + Oxaloacetate + H2O (R00931, EC 2.3.3.5). Catalysed by 2-methylcitrate synthase: D3M96_06420.
2) 2-Methylcitrate <=> 2-Methyl-trans-aconitate. Reaction R11263.
3) 2-Methyl-trans-aconitate <=> (Z)-But-2-ene-1,2,3-tricarboxylate (R11264, EC 5.3.3.-). Catalysed by 2-methylaconitate isomerase: D3M96_08250.
4) (Z)-But-2-ene-1,2,3-tricarboxylate <=> (2S,3R)-3-Hydroxybutane-1,2,3-tricarboxylate. (2S,3R)-3-Hydroxybutane-1,2,3-tricarboxylate <=> (Z)-But-2-ene-1,2,3-tricarboxylate + H2O (R04425, EC 4.2.1.99). Catalysed by aconitate hydratase 2 / 2-methylisocitrate dehydratase: acnB; aconitate hydratase A / 2-methylisocitrate dehydratase: acnA.
5) (2S,3R)-3-Hydroxybutane-1,2,3-tricarboxylate <=> Succinate. (2S,3R)-3-Hydroxybutane-1,2,3-tricarboxylate <=> Pyruvate + Succinate (R00409, EC 4.1.3.30). Catalysed by isocitrate/methylisocitrate lyase: D3M96_12630; methylisocitrate lyase: D3M96_06425.
6) Succinate <=> Fumarate. Reaction R02164 (D3M96_06465, D3M96_06470, sdhC, sdhD), as in step 6 of reaction sequence 10.
7) Fumarate <=> (S)-Malate. Reaction R01082 (D3M96_04905, fumC), as in step 5 of reaction sequence 10.
8) (S)-Malate <=> Oxaloacetate. Reaction R00342 (D3M96_06445), as in step 2 of reaction sequence 8.

Reaction sequence 15 (genes listed for only part of it)
1) Nitrate <=> Nitrite. Reaction R00798.
2) Nitrite <=> Nitric oxide. Nitric oxide + H2O + Ferricytochrome c <=> Nitrite + Ferrocytochrome c + H+ (R00783, EC 1.7.2.1). Catalysed by nitrite reductase (NO-forming): nirK (D3M96_17065); nitrite reductase (NO-forming) / hydroxylamine reductase: D3M96_12100. Alternatively: Nitric oxide + H2O + Oxidized azurin <=> Nitrite + Reduced azurin + H+ (R00785, EC 1.7.2.1). Catalysed by nitrite reductase (NO-forming): nirK; nitrite reductase (NO-forming) / hydroxylamine reductase: D3M96_12100.
3) Nitric oxide <=> Nitrous oxide. 2 Nitric oxide + 2 Ferrocytochrome c + 2 H+ <=> Nitrous oxide + 2 Ferricytochrome c + H2O (R00294, EC 1.7.2.5). Catalysed by nitric oxide reductase subunit B: D3M96_17095.
4) Nitrous oxide <=> Nitrogen. Nitrogen + 2 Ferricytochrome c + H2O <=> Nitrous oxide + 2 Ferrocytochrome c + 2 H+ (R02804, EC 1.7.2.4). Catalysed by nitrous-oxide reductase: nosZ (D3M96_18130).

Reaction sequence 16 (genes listed for only part of it)
1) Sulfate <=> Adenylyl sulfate. ATP + Sulfate <=> Diphosphate + Adenylyl sulfate (R00529, EC 2.7.7.4). Catalysed by sulfate adenylyltransferase subunit 1: D3M96_15680; sulfate adenylyltransferase subunit 2: cysD (D3M96_15675); sulfate adenylyltransferase: D3M96_13015.
2) Adenylyl sulfate <=> 3'-Phosphoadenylyl sulfate. Reaction R00509.
3) 3'-Phosphoadenylyl sulfate <=> Sulfite. Thioredoxin + 3'-Phosphoadenylyl sulfate <=> Thioredoxin disulfide + Sulfite + Adenosine 3',5'-bisphosphate (R02021, EC 1.8.4.8). Catalysed by phosphoadenosine phosphosulfate reductase: D3M96_15670.
4) Sulfite <=> Hydrogen sulfide. Hydrogen sulfide + 3 NADP+ + 3 H2O <=> Sulfite + 3 NADPH + 3 H+ (R00858, EC 1.8.1.2). Catalysed by sulfite reductase (NADPH) flavoprotein alpha-component: D3M96_04980, D3M96_19435; sulfite reductase (NADPH) hemoprotein beta-component: cysI (D3M96_19440).

Reaction sequence 17 (genes listed for only part of it)
1) S,S-Dimethyl-beta-propiothetin <=> 3-(Methylthio)propanoate. Reaction R10333.
2) 3-(Methylthio)propanoate <=> 3-(Methylthio)propanoyl-CoA. ATP + 3-(Methylthio)propanoate + CoA <=> AMP + Diphosphate + 3-(Methylthio)propanoyl-CoA (R10820, EC 6.2.1.44). Catalysed by 3-(methylthio)propionyl---CoA ligase: D3M96_11550, D3M96_11860, D3M96_16280.
3) 3-(Methylthio)propanoyl-CoA <=> 3-(Methylthio)acryloyl-CoA. 3-(Methylthio)propanoyl-CoA + Acceptor <=> 3-(Methylthio)acryloyl-CoA + Reduced acceptor (R11130, EC 1.3.99.41). Catalysed by 3-(methylsulfanyl)propanoyl-CoA dehydrogenase: D3M96_12755.
4) 3-(Methylthio)acryloyl-CoA <=> Methanethiol + Acetaldehyde. 3-(Methylthio)acryloyl-CoA + 2 H2O <=> Acetaldehyde + Methanethiol + CoA + CO2 (R10936, EC 4.2.1.155). Catalysed by (methylthio)acryloyl-CoA hydratase: D3M96_11865.

Further reactions
Acetyl-CoA <=> Malonyl-CoA. ATP + Acetyl-CoA + HCO3- <=> ADP + Orthophosphate + Malonyl-CoA (R00742, EC 6.4.1.2). Catalysed by acetyl-CoA carboxylase, biotin carboxylase subunit: accC (D3M96_16775); acetyl-CoA carboxylase carboxyl transferase subunit alpha: D3M96_06175; acetyl-CoA carboxylase carboxyl transferase subunit beta: D3M96_13825; acetyl-CoA carboxylase biotin carboxyl carrier protein: D3M96_16780.

Name of this pathway: Microbial metabolism in diverse environments - Alcaligenes aquatilis
KEGG pathway aaqu01120
Class: Pathway map
